Salmonella_consensus_build_1 - 99287 (wbryant/incognito): Exchange
Organism: Salmonella enterica subsp. enterica serovar Typhimurium str. LT2
347 reactions.

1. E coli biomass objective function iAF1260   core  with 5981 GAM estimate (Ec_biomass_iAF1260_core_59p81M)
   59.984 ATP [cytosol] + 54.462 H2O [cytosol] + 0.6126 Glycine [cytosol] + 0.5137 L-Alanine [cytosol] + 0.4505 L-Leucine [cytosol] + 0.4232 L-Valine [cytosol] + 0.3432 L-Lysine [cytosol] + 0.2958 L-Arginine [cytosol] + 0.2905 L-Isoleucine [cytosol] + 0.2632 L-Glutamate [cytosol] + 0.2632 L-Glutamine [cytosol] + 0.2537 L-Threonine [cytosol] + 0.2411 L-Aspartate [cytosol] + 0.2411 L-Asparagine [cytosol] + 0.2211 L-Proline [cytosol] + 0.2158 L-Serine [cytosol] + 0.2151 GTP [cytosol] + 0.1776 potassium [cytosol] + 0.1759 L-Phenylalanine [cytosol] + 0.1537 L-Methionine [cytosol] + 0.1441 UTP [cytosol] + 0.1379 L-Tyrosine [cytosol] + 0.1335 CTP [cytosol] + 0.09474 L-Histidine [cytosol] + 0.09158 L-Cysteine [cytosol] + 0.05684 L-Tryptophan [cytosol] + 0.04889 phosphatidylethanolamine-dihexadec-9enoyl-n-C161 [periplasm] + 0.04148 phosphatidylethanolamine-dihexadecanoyl-n-C160 [periplasm] + 0.02702 dCTP [cytosol] + 0.02702 dGTP [cytosol] + 0.02632 phosphatidylethanolamine-dihexadec-9enoyl-n-C161 [cytosol] + 0.02617 dATP [cytosol] + 0.02617 dTTP [cytosol] + 0.02233 phosphatidylethanolamine-dihexadecanoyl-n-C160 [cytosol] + 0.01945 KDO-2-lipid-IV-A [extracellular] + 0.01389 two-disacharide-linked-murein-units-pentapeptide-crosslinked-tetrapeptide-A2pm-D-ala--middle-of-chain [periplasm] + 0.011843 Ammonium [cytosol] + 0.007895 magnesium [cytosol] + 0.007106 Fe3 [cytosol] + 0.007106 Fe2 [cytosol] + 0.004737 Chloride [cytosol] + 0.004737 Calcium [cytosol] + 0.003948 Sulfate [cytosol] + 0.003158 Co2 [cytosol] + 0.003158 Molybdate-MoO4 [cytosol] + 0.003158 Mn2 [cytosol] + 0.003158 Cu2 [cytosol] + 0.003158 Zinc [cytosol] + 0.001831 Nicotinamide-adenine-dinucleotide [cytosol] + 0.000576 Coenzyme-A [cytosol] + 0.000447 Nicotinamide-adenine-dinucleotide-phosphate [cytosol] + 0.000223 2-Octaprenyl-6-hydroxyphenol [cytosol] + 0.000223 5-6-7-8-Tetrahydrofolate [cytosol] + 0.000223 Siroheme [cytosol] + 0.000223 Protoheme [cytosol] + 0.000223 Riboflavin [cytosol] + 0.000223 Flavin-adenine-dinucleotide-oxidized [cytosol] + 0.000223 S-Adenosyl-L-methionine [cytosol] + 0.000223 Pyridoxal-5-phosphate [cytosol] + 0.000223 Thiamine-diphosphate [cytosol] + 0.000223 5-10-Methylenetetrahydrofolate [cytosol] + 0.000223 10-Formyltetrahydrofolate [cytosol] + 5.5e-05 Undecaprenyl-diphosphate [cytosol] -> 0.7739 Diphosphate [cytosol] + 59.806 Phosphate [cytosol] + 59.81 H [cytosol] + 59.81 ADP [cytosol]

2. 4 aminobenzoate extracellular to cytosol (ABZtex)
   4-Aminobenzoate [extracellular] <-> 4-Aminobenzoate [cytosol]

Boundary reactions, cytosol, leaves the system: 4-Hydroxy-benzyl-alcohol; 5-deoxyribose; 4-hydroxy-5-methyl-3-2H-furanone; Oxamate.

Boundary reactions, extracellular, closed by default: Chitobiose; Pyridoxine; Pyridoxal.

Boundary reactions, extracellular, leaves the system: R-Propane-1-2-diol; S-Propane-1-2-diol; 1-4-alpha-D-glucan; 1-5-Diaminopentane; 2-3-Cyclic-AMP; 2-3-Cyclic-CMP; 2-3-Cyclic-GMP; 2-3-Cyclic-UMP; 2-3-diaminopropionate; meso-2-6-Diaminoheptanedioate; 2-Dehydro-3-deoxy-D-gluconate; 3-4-Dihydroxyphenylacetaldehyde; 3-AMP; 3-cmp; 3-GMP; 3-hydroxycinnamic-acid; 3-3-hydroxy-phenyl-propionate; 3-UMP; 4-Aminobutanoate; 4-Hydroxyphenylacetaldehyde; 5-Dehydro-D-gluconate; L-alanine-D-glutamate-meso-2-6-diaminoheptanedioate-D-alanine; L-alanine-D-glutamate-meso-2-6-diaminoheptanedioate; Acetate; Acetoacetate; Acetaldehyde; N-Acetyl-D-galactosamine-1-phosphate; N-Acetyl-D-galactosamine; N-Acetyl-D-glucosamine-1-phosphate; N-Acetyl-D-glucosamine; N-Acetyl-D-mannosamine; N-Acetylmuramate; N-Acetylneuraminate; 4-Amino-4-deoxy-L-arabinose-modified-core-oligosaccharide-lipid-A; O-Acetyl-L-serine; Adenine; Adenosine; Adenosylcobalamin; silver; Agmatine; 2-Oxoglutarate; beta-Alanine; D-Alanine; L-Alanine; D-Alanyl-D-alanine; D-Allose; Allantoin; AMP; N-Acetyl-D-glucosamine-anhydrous-N-Acetylmuramic-acid; L-Arabinose; aerobactin-minus-Fe3; Aerobactin; L-Arginine; L-Ascorbate; L-Asparagine; arsenite; L-Aspartate; Butyrate-n-C40; butanesulfonate; Cobinamide; Cadmium; Cys-Gly; Choline; Citrate; Isocitrate; cis-Aconitate; CMP; core-oligosaccharide-lipid-A; coprogen; coprogen-unloaded-no-Fe-III-; L-Carnitine; Cytosine; Cu; Hydrogen-cyanide; Cyanate; D-Cysteine; L-Cysteine; L-Cystine; Cytidine; Deoxyadenosine; dAMP; Decanoate-n-C100; dCMP; Deoxycytidine; Dodecanoate-n-C120; dGMP; Deoxyguanosine; Dihydroxyacetone; dIMP; Deoxyinosine; Dimethyl-sulfide; Dimethyl-sulfoxide; Dopamine; dTMP; dUMP; Deoxyuridine; enterobacterial-common-antigen-x4-core-oligosaccharide-lipid-A; phosphoethanolamine-KDO-2-lipid-A; Enterochelin; Ethanolamine; ethanesulfonate; Ethanol; D-Fructose-6-phosphate; Formaldehyde; Fe-III-dicitrate; 2-3-dihydroxybenzoylserine-Fe-III; Fe-III-hydroxamate; Fe-III-hydoxamate-unloaded; Ferrichrome; Ferrichrome-minus-Fe-III; Fe-enterobactin; Generic ferrioxamine-Fe-III; Generic ferrioxamine; Formate; D-Fructose; fructoselysine; D-Fructuronate; L-Fucose; Fumarate; D-Glucose-1-phosphate; sn-Glycero-3-phosphocholine; sn-Glycero-3-phosphoethanolamine; Glycerophosphoglycerol; sn-Glycero-3-phospho-1-inositol; Glycerophosphoserine; D-Glucose-6-phosphate; alpha-D-Galactose-1-phosphate; beta-D-Galactose; D-Galactose; D-Galactarate; D-Galactonate; L-Galactonate; Galactitol; D-Galacturonate; D-Glucosamine-6-phosphate; D-Glucosamine; gamma-butyrobetaine; GDP; D-Gluconate; D-Glucarate; D-Glucuronate-1-phosphate; D-Glucuronate; L-Glutamine; L-Glutamate; Glycine; D-Glyceraldehyde; Glycine-betaine; Glycerol-2-phosphate; Glycerol-3-phosphate; R-Glycerate.

Boundary reactions, extracellular, leaves the system: Glycerol; Glycolate; GMP; Guanosine; Oxidized-glutathione; Reduced-glutathione; GTP; Guanine; H2; Hydrogen-peroxide; Hydrogen-sulfide; hepta-acylated-core-oligosaccharide-lipid-A-E-coli; hepta-acylated-KDO-2-lipid-A; Hexadecanoate-n-C160; Hexadecenoate-n-C161; Hg2; L-Histidine; L-Homoserine; Hexanoate-n-C60; Hypoxanthine; L-Idonate; L-Isoleucine; IMP; Indole; myo-Inositol; Inosine; Isethionic-acid; KDO-2-lipid-IV-A; D-Lactate; L-Lactate; Lactose; L-Leucine; cold-adapted-KDO-2-lipid-A; KDO-2-lipid-A; L-Lysine; L-Lyxose; D-Malate; L-Malate; Maltose; Maltohexaose; Maltopentaose; Maltotriose; Maltotetraose; D-Mannose-6-phosphate; D-Mannose; 2-alpha-D-Mannosyl-D-glycerate; Melibiose; D-Methionine; L-Methionine; L-methionine-R-sulfoxide; L-Methionine-Sulfoxide; myo-Inositol-hexakisphosphate; S-Methyl-L-methionine; D-Mannitol; methanesulfonate; Nitrous-oxide; Nicotinate; nickel; NMN; Nitrite; Nitrate; Nitric-oxide; Superoxide-anion; octadecanoate-n-C180; octadecenoate-n-C181; octanoate-n-C80; Ornithine; Orotate; Oxaloacetate; Phenylacetaldehyde; Phenethylamine; L-Phenylalanine; Protoheme; R-Pantothenate; Propionate-n-C30; Propanal; Phenylpropanoate; Phosphonate; L-Proline; L-Prolinylglycine; psicoselysine; O-Phospho-L-serine; Putrescine; Pyruvate; alpha-D-Ribose-5-phosphate; D-Ribose; L-Rhamnose; D-Sorbitol; D-Serine; L-Serine; Shikimate; sulfur-dioxide; Sulfite; Spermidine; Succinate; Sucrose; sulfoacetate; L-tartrate; Taurine; Thiocyanate; Thiamin; L-Threonine; L-Threonine-O-3-phosphate; Thymine; Thymidine; trimethylamine; Trimethylamine-N-oxide; Trehalose; L-Tryptophan; Thiosulfate; tetradecanoate-n-C140; tetradecenoate-n-C141; Tyramine; L-Tyrosine; Phosphotyrosine; UDP-N-acetyl-D-glucosamine; UDP-N-acetyl-D-galactosamine; UDPglucose; UDPgalactose; UDP-D-glucuronate; UMP; Uracil; Urea; Uridine; L-Valine; Xanthine; Xanthosine-5-phosphate; Xanthosine; D-Xylose; L-Xylulose; 2-Aminoethylphosphonate; 4-Hydroxyphenylacetate; residual-atoms-of-reaction-DMBZIDSYN; O-antigen-x20-core-oligosaccharide-lipid-A; Salmochelin-S4; Salmochelin-S4-Fe-III; Salmochelin-SX; D-Tagatose; Aminoimidazole-riboside; Phosphoenolpyruvate; D-Glycerate-2-phosphate; 3-Phospho-D-glycerate; Tetrathionate; Formamide; D-tartrate; 4-Aminobenzoate; Ferrioxamine-B; Ferrioxamine-B-fe; Ferrioxamine-E; Ferrioxamine-E-fe.

Boundary reactions, extracellular, leaves the system: Ferrioxamine-G; Ferrioxamine-G-fe; 2-Deoxy-D-ribose; N-Ribosylnicotinamide; Undecaprenyl diphosphate galactose-rhamnose-mannose-abequose-acetyl; tricarballylate; Trithionate; Membrane LPS mixture; Undecaprenyl diphosphate galactose-rhamnose-mannose-abequose; 4-Hydroxy-L-threonine; 2-3-dihydroxybenzoylserine trimer; 2-3-dihydroxybenzoylserine trimer-Fe-III; Salmochelin-S2; Salmochelin-S2-Fe-III; L-gulonate; 1-deoxy-D-xylulose.

Boundary reactions, extracellular, both ways: Calcium; Cob-I-alamin; Chloride; CO2; Co2; Cu2; Fe2; Fe3; D-Glucose; H2O; H; potassium; magnesium; Mn2; Molybdate-MoO4; Sodium; Ammonium; O2; Phosphate; Sulfate; tungstate; Zinc.